One subsystem of AGORA2 Escherichia coli DEC1D, a genome-scale metabolic model of Escherichia coli DEC1D, version 2.01: 29 reactions and 29 genes.

1. 4-amino-4-deoxychorismate synthase, EC 2.6.1.85
   chorismate + L-glutamine -> 4-amino-4-deoxychorismate + L-glutamate  (cytosol)
   Genes: 868136.3.2648_22.peg

2. 4-aminobenzoate synthase, EC 4.1.3.38
   4-amino-4-deoxychorismate -> 4-Aminobenzoate + H+ + Pyruvate  (cytosol)
   Genes: 868136.3.1765.peg

3. dihydropteroate synthase, EC 2.5.1.15
   2-Amino-4-hydroxy-6-hydroxymethyl-7,8-dihydropteridine + 4-Aminobenzoate -> Dihydropteroate + H2O  (cytosol)
   Genes: (WP_000764731.1 or BC41_RS05390) or WP_000445245.1

4. dihydrofolate synthase, EC 6.3.2.12
   ATP + Dihydropteroate + L-glutamate -> ADP + 7,8-Dihydrofolate + H+ + phosphate  (cytosol)
   Genes: 868136.3.3233_11_19.peg

5. dihydrofolate reductase, EC 1.5.1.3
   7,8-Dihydrofolate + NADP+ <-> Folate + NADPH  (cytosol)
   Genes: BC41_RS13140 or (BC41_RS21355 or WP_000624375.1)

6. Dihydrofolate Reductase, EC 1.5.1.3
   7,8-Dihydrofolate + H+ + NADPH <-> NADP+ + 5,6,7,8-Tetrahydrofolate  (cytosol)
   Genes: 868136.3.596_12.peg

7. 5-Formyltetrahydrofolate:L-glutamate N-formiminotransferase
   5-formyltetrahydrofolate(2-) + L-glutamate <-> H+ + N-Formyl-L-glutamate + 5,6,7,8-Tetrahydrofolate  (cytosol)
   Genes: BC41_RS04880 or WP_000004454.1

8. TetrahydrofolateL-glutamate gamma-ligase (ADP-forming), EC 6.3.2.17
   ATP + L-glutamate + 5,6,7,8-Tetrahydrofolate -> ADP + H+ + phosphate + Tetrahydrofolyl-[Glu](2)  (cytosol)
   Genes: 868136.3.3233_11_19.peg

9. Glutamate formiminotransferase (EC 2.1.2.5) @ Glutamate formyltransferase
   5-Formiminotetrahydrofolate + L-glutamate <-> N-Formimidoyl-L-glutamate + H+ + 5,6,7,8-Tetrahydrofolate  (cytosol)
   Genes: WP_000004454.1 or BC41_RS04880

10. Glycine Cleavage System, EC 2.1.2.10
   Glycine + NAD+ + 5,6,7,8-Tetrahydrofolate -> CO2 + 5,10-Methylenetetrahydrofolate + NADH + Ammonium  (cytosol)
   Genes: WP_001028626.1 or BC41_RS08730

11. methylenetetrahydrofolate reductase NADPH2, EC 1.5.1.20
   5-Methyltetrahydrofolate + NADP+ <-> 2 H+ + 5,10-Methylenetetrahydrofolate + NADPH  (cytosol)
   Genes: WP_000007514.1 or BC41_RS00815

12. Methylenetetrahydrofolate Dehydrogenase (NADP), EC 1.5.1.5
   5,10-Methylenetetrahydrofolate + NADP+ <-> 5,10-Methenyltetrahydrofolate + NADPH  (cytosol)
   Genes: BC41_RS19070 and BC41_RS19070

13. aminomethyltransferase
   5-formyltetrahydrofolate(2-) + H+ <-> H2O + 5,10-Methenyltetrahydrofolate  (cytosol)
   Genes: BC41_RS08730 or WP_001028626.1

14. Methenyltetrahydrofolate Cyclohydrolase, EC 3.5.4.9
   H2O + 5,10-Methenyltetrahydrofolate <-> 10-Formyltetrahydrofolate + H+  (cytosol)
   Genes: BC41_RS19070 and BC41_RS19070

15. Folylpolyglutamate Synthetase (10Fthf), EC 6.3.2.17
   10-Formyltetrahydrofolate + ATP + 4 L-glutamate -> 10-formyltetrahydrofolate-[Glu](5) + ADP + 3 H2O + H+ + phosphate  (cytosol)
   Genes: BC41_RS09500 and BC41_RS09500

16. formyltetrahydrofolate deformylase, EC 3.5.1.10
   10-Formyltetrahydrofolate + H2O -> Formate + H+ + 5,6,7,8-Tetrahydrofolate  (cytosol)
   Genes: BC41_RS14830 or WP_000555849.1

17. rxn03005
   N2-Formyl-N1-(5-phospho-D-ribosyl)glycinamide + 2 H+ + 5,6,7,8-Tetrahydrofolate <-> N1-(5-Phospho-D-ribosyl)glycinamide + H2O + 5,10-Methenyltetrahydrofolate  (cytosol)
   Genes: BC41_RS08730 or WP_001028626.1

18. dihydropteroate synthase, EC 2.5.1.15
   2-Amino-4-hydroxy-6-hydroxymethyl-7,8-dihydropteridine diphosphate + 4-Aminobenzoate -> Dihydropteroate + Diphosphate  (cytosol)
   Genes: 868136.3.4146.peg

19. alkaline phosphatase (Dihydroneopterin), EC 3.1.3.1
   7,8-dihydroneopterin 3-triphosphate(4-) + 3 H2O -> Dihydroneopterin + 2 H+ + 3 phosphate  (cytosol)
   Genes: BC41_RS19940 or WP_000814404.1

20. dihydroneopterin aldolase, EC 4.1.2.25
   Dihydroneopterin -> 2-Amino-4-hydroxy-6-hydroxymethyl-7,8-dihydropteridine + glycolaldehyde  (cytosol)
   Genes: 868136.3.4032_7.peg

21. 2-amino-4-hydroxy-6-hydroxymethyldihydropteridine diphosphokinase, EC 2.7.6.3
   2-Amino-4-hydroxy-6-hydroxymethyl-7,8-dihydropteridine + ATP -> 2-Amino-4-hydroxy-6-hydroxymethyl-7,8-dihydropteridine diphosphate + AMP + H+  (cytosol)
   Genes: 868136.3.699.peg

22. Meso-diaminopimelate D-dehydrogenase, EC 1.4.1.16
   meso-2,6-Diaminoheptanedioate + H2O + NADP+ <-> H+ + L-2-Amino-6-oxopimelate + NADPH + Ammonium  (cytosol)
   Genes: 868136.3.3754.peg

23. Dihydroneopterin triphosphate pyrophosphatase, EC 3.6.1.-
   7,8-dihydroneopterin 3-triphosphate(4-) + H2O -> Dihydroneopterin monophosphate + H+ + Diphosphate  (cytosol)

24. Dihydroneopterin monophosphate dephosphorylase, EC 3.6.1.-
   Dihydroneopterin monophosphate + H2O -> Dihydroneopterin + phosphate  (cytosol)

25. 5-Formethyltetrahydrofolate Cyclo-Ligase, EC 6.3.3.2
   5-formyltetrahydrofolate(2-) + ATP -> ADP + 5,10-Methenyltetrahydrofolate + phosphate  (cytosol)
   Genes: WP_000192755.1 or BC41_RS06895

26. GTP 7, 8-8, 9-Dihydrolase, EC 3.5.4.16
   GTP + H2O -> Formamidopyrimidine nucleoside triphosphate  (cytosol)
   Genes: BC41_RS10285

27. Formamidopyrimidine Nucleoside Triphosphate 7, 8-8, 9-Dihydrolase, EC 3.5.4.16
   Formamidopyrimidine nucleoside triphosphate + H2O -> 2,5-Diaminopyrimidine nucleoside triphosphate + Formate + H+  (cytosol)
   Genes: BC41_RS10285

28. GTP 7, 8-8, 9-Dihydrolase, EC 3.5.4.16
   2,5-Diaminopyrimidine nucleoside triphosphate -> 2,5-Diamino-6-(5-triphosphoryl-3,4-trihydroxy-2-oxopentyl)- amino-4-oxopyrimidine  (cytosol)
   Genes: BC41_RS10285

29. 2-Amino-4-Hydroxy-6- (Erythro-1, 2, 3-Trihydroxypropyl) Dihydropteridine Triphosphate 7, 8-8, 9-Dihydrolase, EC 3.5.4.16
   7,8-dihydroneopterin 3-triphosphate(4-) + H2O -> 2,5-Diamino-6-(5-triphosphoryl-3,4-trihydroxy-2-oxopentyl)- amino-4-oxopyrimidine  (cytosol)
   Genes: BC41_RS10285

Genes: BC41_RS04880, WP_000004454.1, 868136.3.1765.peg, 868136.3.2648_22.peg, BC41_RS19940, WP_000814404.1, 868136.3.3754.peg, BC41_RS13140, BC41_RS21355, WP_000624375.1, 868136.3.596_12.peg, 868136.3.3233_11_19.peg, 868136.3.4032_7.peg, WP_000764731.1, BC41_RS05390, WP_000445245.1, 868136.3.4146.peg, BC41_RS08730, WP_001028626.1, BC41_RS09500, WP_000192755.1, BC41_RS06895, BC41_RS14830, WP_000555849.1, 868136.3.699.peg, WP_000007514.1, BC41_RS00815, BC41_RS19070, BC41_RS10285

Subsystem: Folate metabolism